One subsystem of new_model_v3 (LewisLabUCSD/celegans_reconciliation), a genome-scale metabolic model of an organism or community that the file does not name: 15 reactions and 21 genes.

1. UDP-D-glucuronate carboxy-lyase (UDP-D-xylose-forming)
   H+ + UDP-D-glucuronate => CO2 + UDP-D-xylose  (cytosol)
   Genes: D2096.4

2. UDP-4-dehydro-6-deoxy-D-glucose demand
   UDP-D-xylose =>  (cytosol)
   Genes: NA

3. cellobiose glucohydrolase
   H2O + Cellobiose => 2 D-Glucose  (cytosol)
   Genes: C50F7.10 or E02H9.5

4. glycogenin; glycogen synthase
   UDPglucose => H+ + UDP + non-branching glycogen  (cytosol)
   Genes: (M116.2 or F56B6.4 or T25E12.5) and Y46G5A.31

5. 1,4-alpha-D-Glucan:1,4-alpha-D-glucan 6-alpha-D-(1,4-alpha-D-glucano)-transferase
   non-branching glycogen => Glycogen C6H10O5  (cytosol)
   Genes: T04A8.7

6. glycogen phosphorylase
   0.5 Phosphate + Glycogen C6H10O5 => 0.5 D-Glucose 1-phosphate + 0.5 Limited dextrin 1  (cytosol)
   Genes: T22F3.3

7. dextrin transglycosylase
   Limited dextrin 1 => Limited dextrin 2  (cytosol)
   Genes: R06A4.8

8. Dextrin 6-alpha-D-glucanohydrolase
   0.2 H2O + Limited dextrin 2 => 0.2 D-Glucose + 0.8 Limited dextrin 3  (cytosol)
   Genes: R06A4.8

9. dextrin phosphorylase
   Phosphate + Limited dextrin 3 => D-Glucose 1-phosphate  (cytosol)
   Genes: T22F3.3

10. glycogen sink
   Glycogen C6H10O5 =>  (cytosol)
   Genes: NA

11. maltose glucohydrolase
   H2O + Maltose => 2 alpha-D-Glucose  (cytosol)
   Genes: D2096.3 or R05F9.12

12. trehalose 6-phosphate synthase
   alpha-D-Glucose 6-phosphate + UDPglucose => H+ + UDP + alpha,alpha-Trehalose 6-phosphate  (cytosol)
   Genes: ZK54.2 or F19H8.1

13. Trehalose-6-phosphate phosphohydrolase
   H2O + alpha,alpha-Trehalose 6-phosphate => Phosphate + Trehalose  (cytosol)
   Genes: H13N06.3

14. alpha,alpha-trehalose glucohydrolase
   H2O + Trehalose => 2 D-Glucose  (cytosol)
   Genes: F57B10.7 or T05A12.2 or W05E10.4 or F15A2.2 or C23H3.7

15. trehalose sink
   Trehalose =>  (cytosol)
   Genes: NA

Subsystem: Starch and sucrose metabolism